One subsystem of AGORA2 Escherichia coli P0305260 2, a genome-scale metabolic model of Escherichia coli P0305260 2, version 2.01: 18 reactions and 16 genes.

1. D-Fructose 1-Phosphate D-Glyceraldehyde-3-Phosphate-Lyase, EC 4.1.2.13
   D-Fructose 1-phosphate ⇌ Dihydroxyacetone phosphate + D-Glyceraldehyde  (cytosol)
   Genes: ECP03052602_RS16605
   Rhea 30854; KEGG R02568; MetaNetX MNXR99460

2. L-fuculose 1-phosphate aldolase, EC 4.1.2.17
   L-Fuculose 1-phosphate ⇌ Dihydroxyacetone phosphate + (S)-lactaldehyde  (cytosol)
   Genes: ECP03052602_RS15885
   MetaNetX MNXR82812

3. Rhamnulose-1-phosphate aldolase, EC 4.1.2.19
   L-Rhamnulose 1-phosphate ⇌ Dihydroxyacetone phosphate + (S)-lactaldehyde  (cytosol)
   Genes: ECP03052602_RS21865
   MetaNetX MNXR84117

4. L-fucose isomerase, EC 5.3.1.25
   L-fucose ⇌ L-fuculose  (cytosol)
   Genes: ECP03052602_RS15895
   MetaNetX MNXR2192

5. L-fuculokinase, EC 2.7.1.51
   ATP + L-fuculose → ADP + L-Fuculose 1-phosphate + H+  (cytosol)
   Genes: ECP03052602_RS15900
   MetaNetX MNXR2193

6. Hexokinase (D-Mannose:ATP), EC 2.7.1.1, 2.7.1.7
   ATP + D-Mannose → ADP + H+ + D-Mannose 6-phosphate  (cytosol)
   Rhea 11031; KEGG R01326; MetaNetX MNXR95795

7. Mannose-6-Phosphate Isomerase, EC 5.3.1.8
   D-Mannose 6-phosphate ⇌ D-Fructose 6-phosphate  (cytosol)
   Genes: ECP03052602_RS12025 or ECP03052602_RS09525
   KEGG R01819; MetaNetX MNXR101382

8. mannitol-1-phosphate 5-dehydrogenase, EC 1.1.1.17
   D-Mannitol 1-phosphate + NAD+ ⇌ D-Fructose 6-phosphate + H+ + NADH  (cytosol)
   Genes: ECP03052602_RS20135
   MetaNetX MNXR83262

9. sorbitol-6-phosphate dehydrogenase, EC 1.1.1.140
   NAD+ + D-Sorbitol 6-phosphate ⇌ D-Fructose 6-phosphate + H+ + NADH  (cytosol)
   Genes: ECP03052602_RS15250
   MetaNetX MNXR84172

10. Phosphomannomutase, EC 5.4.2.8
   D-Mannose 1-phosphate ⇌ D-Mannose 6-phosphate  (cytosol)
   Genes: ECP03052602_RS12020
   Rhea 11143; KEGG R01818; MetaNetX MNXR101729

11. Mannose-1-Phosphate Guanylyltransferase (GDP), EC 2.7.7.22
   GDP + H+ + D-Mannose 1-phosphate → GDP-alpha-D-mannose(2-) + phosphate  (cytosol)
   Genes: ECP03052602_RS12025
   Rhea 12908; KEGG R00883; MetaNetX MNXR101376

12. GDP-D-Mannose Dehydratase, EC 4.2.1.47
   GDP-alpha-D-mannose(2-) → GDP-4-dehydro-6-deoxy-alpha-D-mannose(2-) + H2O  (cytosol)
   Genes: ECP03052602_RS12045
   Rhea 23823; KEGG R00888; MetaNetX MNXR100377

13. GDP-L-Fucose Synthase, EC 1.1.1.271
   GDP-4-dehydro-6-deoxy-alpha-D-mannose(2-) + H+ + NADPH → GDP-L-fucose(2-) + NADP+  (cytosol)
   Genes: ECP03052602_RS12040
   Rhea 18888; KEGG R05692; MetaNetX MNXR100108

14. Alpha-galactosidase (EC 3.2.1.22)
   H2O + mannotriose (beta-1,4) ⇌ D-Galactose + Melibiose  (cytosol)
   Genes: ECP03052602_RS23065
   MetaNetX MNXR79744

15. L-rhamnose isomerase, EC 5.3.1.14
   L-Rhamnose ⇌ L-Rhamnulose  (cytosol)
   Genes: ECP03052602_RS21870
   MetaNetX MNXR4630

16. rhamnulokinase, EC 2.7.1.5
   ATP + L-Rhamnulose → ADP + H+ + L-Rhamnulose 1-phosphate  (cytosol)
   Genes: ECP03052602_RS21875
   MetaNetX MNXR4631

17. xylose isomerase, EC 5.3.1.5
   D-glucose ⇌ D-Fructose  (cytosol)
   Genes: ECP03052602_RS19920
   MetaNetX MNXR93649

18. Hexokinase (D-Fructose:ATP), EC 2.7.1.1, 2.7.1.4
   ATP + D-Fructose → ADP + D-Fructose 6-phosphate + H+  (cytosol)
   KEGG R00867; MetaNetX MNXR100614

Subsystem: Fructose and mannose metabolism